Biosynthesis of cofactors - Escherichia sp. E4742 (part 2 of 2)
KEGG pathway esz01240
Organism: Escherichia sp. E4742 (Prokaryotes > Bacteria > Enterobacteria > Escherichia)
The steps and any description are KEGG's general ones. This genome's genes are matched to them by orthology.

[Pyridoxal phosphate biosynthesis, erythrose-4P => pyridoxal-P (module M00124, complete in this genome)]
3. 2-Oxo-3-hydroxy-4-phosphobutanoate <=> O-Phospho-4-hydroxy-L-threonine. O-Phospho-4-hydroxy-L-threonine + 2-Oxoglutarate <=> 2-Oxo-3-hydroxy-4-phosphobutanoate + L-Glutamate (R05085, EC 2.6.1.52). Catalysed by phosphoserine aminotransferase: serC (FEM44_19110).
4. O-Phospho-4-hydroxy-L-threonine => 2-Amino-3-oxo-4-phosphonooxybutyrate. O-Phospho-4-hydroxy-L-threonine + NAD+ <=> 2-Amino-3-oxo-4-phosphonooxybutyrate + NADH + H+ (R05681, EC 1.1.1.262). Catalysed by 4-hydroxythreonine-4-phosphate dehydrogenase: pdxA (FEM44_14755).
5. 2-Amino-3-oxo-4-phosphonooxybutyrate => 3-Amino-2-oxopropyl phosphate. 2-Amino-3-oxo-4-phosphonooxybutyrate <=> 3-Amino-2-oxopropyl phosphate + CO2 (R07406, EC 1.1.1.262). Catalysed by 4-hydroxythreonine-4-phosphate dehydrogenase: pdxA.
6. 3-Amino-2-oxopropyl phosphate => Pyridoxine phosphate. 3-Amino-2-oxopropyl phosphate + 1-Deoxy-D-xylulose 5-phosphate <=> Pyridoxine phosphate + Orthophosphate + 2 H2O (R05838, EC 2.6.99.2). Catalysed by pyridoxine 5-phosphate synthase: pdxJ (FEM44_02815).
7. Pyridoxine phosphate => Pyridoxal phosphate. Pyridoxine phosphate + Oxygen <=> Hydrogen peroxide + Pyridoxal phosphate (R00278, EC 1.4.3.5). Catalysed by pyridoxamine 5'-phosphate oxidase: pdxH (FEM44_23120).

[De novo pyrimidine biosynthesis, glutamine (+ PRPP) => UMP (module M00051, complete in this genome)]
1. L-Glutamine => Carbamoyl phosphate. 2 ATP + L-Glutamine + HCO3- + H2O <=> 2 ADP + Orthophosphate + L-Glutamate + Carbamoyl phosphate (R00575, EC 6.3.5.5). Catalysed by carbamoyl-phosphate synthase large subunit: carB (FEM44_14660); carbamoyl-phosphate synthase small subunit: carA (FEM44_14655).
2. Carbamoyl phosphate => N-Carbamoyl-L-aspartate. Carbamoyl phosphate + L-Aspartate <=> Orthophosphate + N-Carbamoyl-L-aspartate (R01397, EC 2.1.3.2). Catalysed by aspartate carbamoyltransferase catalytic subunit: pyrB (FEM44_13935); aspartate carbamoyltransferase regulatory subunit: pyrI (FEM44_13930).
3. N-Carbamoyl-L-aspartate => (S)-Dihydroorotate. (S)-Dihydroorotate + H2O <=> N-Carbamoyl-L-aspartate (R01993, EC 3.5.2.3). Catalysed by dihydroorotase: pyrC (FEM44_20140).
4. (S)-Dihydroorotate => Orotate. (S)-Dihydroorotate + Quinone <=> Orotate + Hydroquinone (R01868, EC 1.3.5.2). Catalysed by dihydroorotate dehydrogenase: pyrD (FEM44_19300).
5. Orotate + 5-Phospho-alpha-D-ribose 1-diphosphate => Orotidine 5'-phosphate. Orotidine 5'-phosphate + Diphosphate <=> Orotate + 5-Phospho-alpha-D-ribose 1-diphosphate (R01870, EC 2.4.2.10). Catalysed by orotate phosphoribosyltransferase: pyrE (FEM44_10840).
6. Orotidine 5'-phosphate => UMP. Orotidine 5'-phosphate <=> UMP + CO2 (R00965, EC 4.1.1.23). Catalysed by orotidine-5'-phosphate decarboxylase: pyrF (FEM44_21465).

[Pyrimidine ribonucleotide biosynthesis, UMP => UDP/UTP,CDP/CTP (module M00052, complete in this genome)]
1. UMP <=> UDP. ATP + UMP <=> ADP + UDP (R00158, EC 2.7.4.22). Catalysed by uridylate kinase: pyrH (FEM44_15335).
2. UDP <=> UTP. ATP + UDP <=> ADP + UTP (R00156, EC 2.7.4.6). Catalysed by nucleoside-diphosphate kinase: FEM44_02580.
3. UTP => CTP. ATP + UTP + Ammonia <=> ADP + Orthophosphate + CTP (R00571, EC 6.3.4.2). Catalysed by CTP synthase: pyrG (FEM44_03805). Alternatively: ATP + UTP + L-Glutamine + H2O <=> ADP + Orthophosphate + CTP + L-Glutamate (R00573, EC 6.3.4.2). Catalysed by CTP synthase: pyrG.
4. CTP <=> CDP. ATP + CDP <=> ADP + CTP (R00570, EC 2.7.4.6). Catalysed by nucleoside-diphosphate kinase: FEM44_02580.

[NAD biosynthesis, aspartate => quinolinate => NAD (module M00115, complete in this genome)]
1. L-Aspartate => Iminoaspartate. L-Aspartate + Oxygen <=> Iminoaspartate + Hydrogen peroxide (R00481, EC 1.4.3.16). Catalysed by L-aspartate oxidase: nadB (FEM44_02870).
2. Iminoaspartate => Quinolinate. Quinolinate + 2 H2O + Orthophosphate <=> Iminoaspartate + Glycerone phosphate (R04292, EC 2.5.1.72). Catalysed by quinolinate synthase: nadA (FEM44_18230).
3. Quinolinate => Nicotinate D-ribonucleotide. Nicotinate D-ribonucleotide + Diphosphate + CO2 <=> Quinolinate + 5-Phospho-alpha-D-ribose 1-diphosphate (R03348, EC 2.4.2.19). Catalysed by nicotinate-nucleotide pyrophosphorylase (carboxylating): nadC (FEM44_15020).
4. Nicotinate D-ribonucleotide => Deamino-NAD+. ATP + Nicotinate D-ribonucleotide <=> Diphosphate + Deamino-NAD+ (R03005, EC 2.7.7.18). Catalysed by nicotinate-nucleotide adenylyltransferase: nadD (FEM44_17615).
5. Deamino-NAD+ => NAD+. ATP + Deamino-NAD+ + Ammonia <=> AMP + Diphosphate + NAD+ (R00189, EC 6.3.1.5). Catalysed by NAD+ synthase: nadE (FEM44_23630).

[Pantothenate biosynthesis, valine/L-aspartate => pantothenate (module M00119, complete in this genome)]
1. L-Valine <=> 3-Methyl-2-oxobutanoic acid. L-Valine + 2-Oxoglutarate <=> 3-Methyl-2-oxobutanoic acid + L-Glutamate (R01214, EC 2.6.1.42). Catalysed by branched-chain amino acid aminotransferase: ilvE (FEM44_09830).
2. 3-Methyl-2-oxobutanoic acid => 2-Dehydropantoate. 5,10-Methylenetetrahydrofolate + 3-Methyl-2-oxobutanoic acid + H2O <=> Tetrahydrofolate + 2-Dehydropantoate (R01226, EC 2.1.2.11). Catalysed by 3-methyl-2-oxobutanoate hydroxymethyltransferase: panB (FEM44_15150).
3. 2-Dehydropantoate => (R)-Pantoate. (R)-Pantoate + NADP+ <=> 2-Dehydropantoate + NADPH + H+ (R02472, EC 1.1.1.169). Catalysed by 2-dehydropantoate 2-reductase: panE (FEM44_16665).
4. New starting compound: L-Aspartate => beta-Alanine. L-Aspartate <=> beta-Alanine + CO2 (R00489, EC 4.1.1.11). Catalysed by aspartate 1-decarboxylase: panD (FEM44_15135).
5. (R)-Pantoate + beta-Alanine => Pantothenate. ATP + (R)-Pantoate + beta-Alanine <=> AMP + Diphosphate + Pantothenate (R02473, EC 6.3.2.1). Catalysed by pantoate--beta-alanine ligase: panC (FEM44_15145).

[Coenzyme A biosynthesis, pantothenate => CoA (module M00120, complete in this genome)]
1. Pantothenate => D-4'-Phosphopantothenate. ATP + Pantothenate <=> ADP + D-4'-Phosphopantothenate (R03018, EC 2.7.1.33). Catalysed by type I pantothenate kinase: coaA (FEM44_11610).
2. D-4'-Phosphopantothenate => (R)-4'-Phosphopantothenoyl-L-cysteine. CTP + D-4'-Phosphopantothenate + L-Cysteine <=> CMP + Diphosphate + (R)-4'-Phosphopantothenoyl-L-cysteine (R04231, EC 6.3.2.5). Catalysed by phosphopantothenoylcysteine decarboxylase / phosphopantothenate---cysteine ligase: coaBC (FEM44_10860).
3. (R)-4'-Phosphopantothenoyl-L-cysteine => Pantetheine 4'-phosphate. (R)-4'-Phosphopantothenoyl-L-cysteine <=> Pantetheine 4'-phosphate + CO2 (R03269, EC 4.1.1.36). Catalysed by phosphopantothenoylcysteine decarboxylase / phosphopantothenate---cysteine ligase: coaBC.
4. Pantetheine 4'-phosphate => Dephospho-CoA. ATP + Pantetheine 4'-phosphate <=> Diphosphate + Dephospho-CoA (R03035, EC 2.7.7.3). Catalysed by pantetheine-phosphate adenylyltransferase: coaD (FEM44_10885).
5. Dephospho-CoA => CoA. ATP + Dephospho-CoA <=> ADP + CoA (R00130, EC 2.7.1.24). Catalysed by dephospho-CoA kinase: coaE (FEM44_14995).

[Biotin biosynthesis, pimeloyl-ACP/CoA => biotin (module M00123, complete in this genome)]
1. Pimeloyl-[acyl-carrier protein] => 8-Amino-7-oxononanoate. Pimeloyl-[acyl-carrier protein] + L-Alanine <=> 8-Amino-7-oxononanoate + Acyl-carrier protein + CO2 (R10124, EC 2.3.1.47). Catalysed by 8-amino-7-oxononanoate synthase: FEM44_05950, bioF (FEM44_18385).
2. New starting compound: Pimeloyl-CoA => 8-Amino-7-oxononanoate. Pimeloyl-CoA + L-Alanine <=> 8-Amino-7-oxononanoate + CoA + CO2 (R03210, EC 2.3.1.47). Catalysed by 8-amino-7-oxononanoate synthase: FEM44_05950, bioF.
3. 8-Amino-7-oxononanoate => 7,8-Diaminononanoate. S-Adenosyl-L-methionine + 8-Amino-7-oxononanoate <=> S-Adenosyl-4-methylthio-2-oxobutanoate + 7,8-Diaminononanoate (R03231, EC 2.6.1.62). Catalysed by adenosylmethionine---8-amino-7-oxononanoate aminotransferase: bioA (FEM44_18375).
4. 7,8-Diaminononanoate => Dethiobiotin. ATP + 7,8-Diaminononanoate + CO2 <=> ADP + Orthophosphate + Dethiobiotin (R03182, EC 6.3.3.3). Catalysed by dethiobiotin synthetase: bioD (FEM44_18395), bioD (FEM44_22880).
5. Dethiobiotin => Biotin. Dethiobiotin + Sulfur donor + 2 S-Adenosyl-L-methionine + 2 e- + 2 H+ <=> Biotin + 2 L-Methionine + 2 5'-Deoxyadenosine (R01078, EC 2.8.1.6). Catalysed by biotin synthase: bioB (FEM44_18380).

[Molybdenum cofactor biosynthesis, GTP => molybdenum cofactor (module M00880, complete in this genome)]
1. GTP => (8S)-3',8-Cyclo-7,8-dihydroguanosine 5'-triphosphate. GTP + S-Adenosyl-L-methionine + Reduced acceptor <=> (8S)-3',8-Cyclo-7,8-dihydroguanosine 5'-triphosphate + 5'-Deoxyadenosine + L-Methionine + Acceptor (R09394, EC 4.1.99.22). Catalysed by GTP 3',8-cyclase: moaA (FEM44_18410).
2. (8S)-3',8-Cyclo-7,8-dihydroguanosine 5'-triphosphate => Precursor Z. (8S)-3',8-Cyclo-7,8-dihydroguanosine 5'-triphosphate + H2O <=> Precursor Z + Diphosphate (R11372, EC 4.6.1.17). Catalysed by cyclic pyranopterin monophosphate synthase: moaC (FEM44_18420).
3. Precursor Z => Molybdopterin. Precursor Z + 2 Thiocarboxy-[sulfur-carrier protein] <=> Molybdopterin + 2 Sulfur-carrier protein (R09395, EC 2.8.1.12). Catalysed by molybdopterin synthase catalytic subunit: moaE (FEM44_18430).
4. Molybdopterin => Adenylated molybdopterin. ATP + Molybdopterin <=> Diphosphate + Adenylated molybdopterin (R09726, EC 2.7.7.75). Catalysed by molybdopterin adenylyltransferase: moaB (FEM44_18415); molybdopterin adenylyltransferase: FEM44_14565.
5. Adenylated molybdopterin => Molybdoenzyme molybdenum cofactor. Adenylated molybdopterin + Molybdate <=> Molybdoenzyme molybdenum cofactor + AMP + H2O (R09735, EC 2.10.1.1). Catalysed by molybdopterin molybdotransferase: moeA (FEM44_18650).

[Adenine ribonucleotide biosynthesis, IMP => ADP,ATP (module M00049, complete in this genome)]
1. IMP => N6-(1,2-Dicarboxyethyl)-AMP. GTP + IMP + L-Aspartate <=> GDP + Orthophosphate + N6-(1,2-Dicarboxyethyl)-AMP (R01135, EC 6.3.4.4). Catalysed by adenylosuccinate synthase: purA (FEM44_13550).
2. N6-(1,2-Dicarboxyethyl)-AMP => AMP. N6-(1,2-Dicarboxyethyl)-AMP <=> Fumarate + AMP (R01083, EC 4.3.2.2). Catalysed by adenylosuccinate lyase: purB (FEM44_20805).
3. AMP => ADP. ATP + AMP <=> 2 ADP (R00127, EC 2.7.4.3). Catalysed by adenylate kinase: FEM44_16910.
4. ADP => ATP. ATP + NDP <=> ADP + Nucleoside triphosphate (R00331, EC 2.7.4.6). Catalysed by nucleoside-diphosphate kinase: FEM44_02580.

[Lipoic acid biosynthesis, plants and bacteria, octanoyl-ACP => dihydrolipoyl-E2/H (module M00881, complete in this genome)]
1. Octanoyl-[acp] => [Lipoyl-carrier protein E2]-N6-octanoyl-L-lysine. Octanoyl-[acp] + Lipoyl-carrier protein E2 <=> [Lipoyl-carrier protein E2]-N6-octanoyl-L-lysine + Acyl-carrier protein (R12427, EC 2.3.1.181). Catalysed by lipoyl(octanoyl) transferase: lipB (FEM44_17570).
2. [Lipoyl-carrier protein E2]-N6-octanoyl-L-lysine => Enzyme N6-(dihydrolipoyl)lysine. [Lipoyl-carrier protein E2]-N6-octanoyl-L-lysine + [Fe-S] cluster scaffold protein carrying a [4Fe-4S]2+ cluster + 2 S-Adenosyl-L-methionine + 2 Reduced [2Fe-2S] ferredoxin + 8 H+ <=> Enzyme N6-(dihydrolipoyl)lysine + [Fe-S] cluster scaffold protein + 2 Hydrogen sulfide + 4 Fe2+ + 2 L-Methionine + 2 5'-Deoxyadenosine + 2 Oxidized [2Fe-2S] ferredoxin (R12423, EC 2.8.1.8). Catalysed by lipoyl synthase: lipA (FEM44_17565).
3. From the substrate of step 1: Octanoyl-[acp] => [Glycine cleavage system H]-N6-octanoyl-L-lysine. Octanoyl-[acp] + Glycine cleavage system H <=> [Glycine cleavage system H]-N6-octanoyl-L-lysine + Acyl-carrier protein (R12428, EC 2.3.1.181). Catalysed by lipoyl(octanoyl) transferase: lipB.
4. [Glycine cleavage system H]-N6-octanoyl-L-lysine => Dihydrolipoylprotein. [Glycine cleavage system H]-N6-octanoyl-L-lysine + [Fe-S] cluster scaffold protein carrying a [4Fe-4S]2+ cluster + 2 S-Adenosyl-L-methionine + 2 Reduced [2Fe-2S] ferredoxin + 8 H+ <=> Dihydrolipoylprotein + [Fe-S] cluster scaffold protein + 2 Hydrogen sulfide + 4 Fe2+ + 2 L-Methionine + 2 5'-Deoxyadenosine + 2 Oxidized [2Fe-2S] ferredoxin (R12424, EC 2.8.1.8). Catalysed by lipoyl synthase: lipA.

[Glutathione biosynthesis, glutamate => glutathione (module M00118, complete in this genome)]
1. L-Glutamate => gamma-L-Glutamyl-L-cysteine. ATP + L-Glutamate + L-Cysteine <=> ADP + Orthophosphate + gamma-L-Glutamyl-L-cysteine (R00894, EC 6.3.2.2). Catalysed by glutamate---cysteine ligase: gshA (FEM44_03290).
2. gamma-L-Glutamyl-L-cysteine => Glutathione. ATP + gamma-L-Glutamyl-L-cysteine + Glycine <=> ADP + Orthophosphate + Glutathione (R00497, EC 6.3.2.3). Catalysed by glutathione synthase: gshB (FEM44_04635).

[Cobalamin biosynthesis, cobyrinate a,c-diamide => cobalamin (module M00122, partly present)]
1. Cob(II)yrinate a,c diamide => Adenosyl cobyrinate a,c diamide. 2 ATP + 2 Cob(II)yrinate a,c diamide + [Reduced NADPH---hemoprotein reductase] <=> 2 Triphosphate + 2 Adenosyl cobyrinate a,c diamide + [Oxidized NADPH---hemoprotein reductase] (R12184, EC 2.5.1.17). Catalysed by cob(I)alamin adenosyltransferase: cobO (FEM44_18090), cobO (FEM44_21395).
2. Adenosyl cobyrinate a,c diamide => Adenosyl cobyrinate hexaamide. Reaction R05225. No gene is listed for this step.
3. Adenosyl cobyrinate hexaamide => Adenosyl cobinamide. Reaction R07302. No gene is listed for this step.
4. Adenosyl cobinamide => Adenosyl cobinamide phosphate. Adenosyl cobinamide + ATP <=> Adenosyl cobinamide phosphate + ADP (R05221, EC 2.7.1.156). Catalysed by adenosylcobinamide kinase / adenosylcobinamide-phosphate guanylyltransferase: cobU (FEM44_24870). Alternatively: Adenosyl cobinamide + GTP <=> Adenosyl cobinamide phosphate + GDP (R06558, EC 2.7.1.156). Catalysed by adenosylcobinamide kinase / adenosylcobinamide-phosphate guanylyltransferase: cobU.
5. Adenosyl cobinamide phosphate => Adenosine-GDP-cobinamide. Adenosyl cobinamide phosphate + GTP <=> Adenosine-GDP-cobinamide + Diphosphate (R05222, EC 2.7.7.62). Catalysed by adenosylcobinamide kinase / adenosylcobinamide-phosphate guanylyltransferase: cobU.
6. New starting compound: Dimethylbenzimidazole => N1-(5-Phospho-alpha-D-ribosyl)-5,6-dimethylbenzimidazole. Nicotinate D-ribonucleotide + Dimethylbenzimidazole <=> Nicotinate + N1-(5-Phospho-alpha-D-ribosyl)-5,6-dimethylbenzimidazole + H+ (R04148, EC 2.4.2.21). Catalysed by nicotinate-nucleotide--dimethylbenzimidazole phosphoribosyltransferase: cobT (FEM44_24860).
7. N1-(5-Phospho-alpha-D-ribosyl)-5,6-dimethylbenzimidazole => alpha-Ribazole. N1-(5-Phospho-alpha-D-ribosyl)-5,6-dimethylbenzimidazole + H2O <=> alpha-Ribazole + Orthophosphate (R04594, EC 3.1.3.73). Catalysed by alpha-ribazole phosphatase: FEM44_17610.
8. Adenosine-GDP-cobinamide + alpha-Ribazole => Cobamide coenzyme. Cobamide coenzyme + GMP <=> Adenosine-GDP-cobinamide + alpha-Ribazole (R05223, EC 2.7.8.26). Catalysed by adenosylcobinamide-GDP ribazoletransferase: cobS (FEM44_24865).

[C1-unit interconversion, prokaryotes (module M00140, partly present)]
1. Tetrahydrofolate => 5,10-Methylenetetrahydrofolate. 5,10-Methylenetetrahydrofolate + Glycine + H2O <=> Tetrahydrofolate + L-Serine (R00945, EC 2.1.2.1). Catalysed by glycine hydroxymethyltransferase: FEM44_02745.
2. 5,10-Methylenetetrahydrofolate <=> 5,10-Methenyltetrahydrofolate. 5,10-Methylenetetrahydrofolate + NADP+ <=> 5,10-Methenyltetrahydrofolate + NADPH (R01220, EC 1.5.1.5). Catalysed by methylenetetrahydrofolate dehydrogenase (NADP+) / methenyltetrahydrofolate cyclohydrolase: folD (FEM44_17215).
3. 5,10-Methenyltetrahydrofolate <=> 10-Formyltetrahydrofolate. 5,10-Methenyltetrahydrofolate + H2O <=> 10-Formyltetrahydrofolate + H+ (R01655, EC 3.5.4.9). Catalysed by methylenetetrahydrofolate dehydrogenase (NADP+) / methenyltetrahydrofolate cyclohydrolase: folD.
4. 10-Formyltetrahydrofolate => Tetrahydrofolate. Reaction R00943. No gene is listed for this step.

[Further reactions]
* Coproporphyrin III => Fe-coproporphyrin III. Fe-coproporphyrin III + 2 H+ <=> Coproporphyrin III + Fe2+ (R11329, EC 4.99.1.9). Catalysed by protoporphyrin/coproporphyrin ferrochelatase: FEM44_16915.
* D-Fructose 6-phosphate => D-Mannose 6-phosphate. D-Mannose 6-phosphate <=> D-Fructose 6-phosphate (R00772, EC 5.3.1.8). Catalysed by mannose-6-phosphate isomerase: manA (FEM44_22990).
* D-Glucose 1-phosphate => UDP-glucose. UTP + D-Glucose 1-phosphate <=> Diphosphate + UDP-glucose (R00289, EC 2.7.7.9). Catalysed by UTP--glucose-1-phosphate uridylyltransferase: galF (FEM44_00065), galU (FEM44_21235).
* beta-D-Glucuronoside => D-Glucuronate. H2O + beta-D-Glucuronoside <=> D-Glucuronate + Alcohol (R01478, EC 3.2.1.31). Catalysed by beta-glucuronidase: uidA (FEM44_23010).
* Thiamin monophosphate => Thiamine. Thiamin monophosphate + H2O <=> Thiamine + Orthophosphate (R02135, EC 3.1.3.1). Catalysed by alkaline phosphatase: phoA.
* 8-Amino-7-(carboxyamino)nonanoate => Dethiobiotin. 8-Amino-7-(carboxyamino)nonanoate + ATP <=> Dethiobiotin + ADP + Orthophosphate (R12934, EC 6.3.3.3). Catalysed by dethiobiotin synthetase: bioD.
* Chorismate => 4-Amino-4-deoxychorismate. Chorismate + L-Glutamine <=> 4-Amino-4-deoxychorismate + L-Glutamate (R01716, EC 2.6.1.85). Catalysed by para-aminobenzoate synthetase component II: pabA (FEM44_07775); para-aminobenzoate synthetase component I: pabB (FEM44_23955).
* 4-Amino-4-deoxychorismate => 4-Aminobenzoate. 4-Amino-4-deoxychorismate <=> 4-Aminobenzoate + Pyruvate (R05553, EC 4.1.3.38). Catalysed by 4-amino-4-deoxychorismate lyase: pabC (FEM44_20305).
* Phylloquinone => Phylloquinol. Phylloquinone + NADH + H+ <=> Phylloquinol + NAD+ (R03816, EC 1.6.5.2). Catalysed by NAD(P)H dehydrogenase (quinone): wrbA (FEM44_19900); NAD(P)H dehydrogenase (quinone): qorB (FEM44_13760).
* Heme => Heme O. Heme + H2O + trans,trans-Farnesyl diphosphate <=> Heme O + Diphosphate (R07411, EC 2.5.1.141). Catalysed by heme o synthase: cyoE (FEM44_16680).
* GTP => 7,8-Dihydroneopterin 3'-triphosphate. GTP + H2O <=> 7,8-Dihydroneopterin 3'-triphosphate + Formate (R00424, EC 3.5.4.16). Catalysed by GTP cyclohydrolase IA: folE.
* 7,8-Dihydroneopterin 3'-triphosphate => 6-Pyruvoyltetrahydropterin. 7,8-Dihydroneopterin 3'-triphosphate <=> 6-Pyruvoyltetrahydropterin + Triphosphate (R04286, EC 4.2.3.12). Catalysed by 6-pyruvoyltetrahydropterin/6-carboxytetrahydropterin synthase: queD (FEM44_03725), queD (FEM44_14100).
* 4-Methyl-5-(2-phosphooxyethyl)thiazole + 4-Amino-5-hydroxymethyl-2-methylpyrimidine diphosphate => Thiamin monophosphate. 4-Amino-5-hydroxymethyl-2-methylpyrimidine diphosphate + 4-Methyl-5-(2-phosphooxyethyl)thiazole <=> Diphosphate + Thiamin monophosphate (R03223, EC 2.5.1.3). Catalysed by thiamine-phosphate pyrophosphorylase: thiE.
* Menaquinone => Menaquinol. Menaquinone + H+ + NADH <=> Menaquinol + NAD+ (R02964, EC 1.6.5.2). Catalysed by NAD(P)H dehydrogenase (quinone): wrbA; NAD(P)H dehydrogenase (quinone): qorB.
* NAD+ => NADP+. ATP + NAD+ <=> ADP + NADP+ (R00104, EC 2.7.1.23). Catalysed by NAD+ kinase: nadK (FEM44_03080).
* Dihydrofolate <=> Folate. Dihydrofolate + NAD+ <=> Folate + NADH + H+ (R02235, EC 1.5.1.3). Catalysed by dihydrofolate reductase: folA.
* Folate => Tetrahydrofolate. Tetrahydrofolate + 2 NAD+ <=> Folate + 2 NADH + 2 H+ (R00937, EC 1.5.1.3). Catalysed by dihydrofolate reductase: folA.
* Tetrahydrofolate <=> THF-L-glutamate. ATP + Tetrahydrofolate + L-Glutamate <=> ADP + Orthophosphate + THF-L-glutamate (R00942, EC 6.3.2.17). Catalysed by dihydrofolate synthase / folylpolyglutamate synthase: folC.
* Folate => Tetrahydrofolate. Tetrahydrofolate + 2 NADP+ <=> Folate + 2 NADPH + 2 H+ (R00940, EC 1.5.1.3). Catalysed by dihydrofolate reductase: folA.
* Dihydrofolate <=> Folate. Dihydrofolate + NADP+ <=> Folate + NADPH + H+ (R02236, EC 1.5.1.3). Catalysed by dihydrofolate reductase: folA.
* 4-Amino-5-hydroxymethyl-2-methylpyrimidine => 4-Amino-2-methyl-5-(phosphooxymethyl)pyrimidine. ATP + 4-Amino-5-hydroxymethyl-2-methylpyrimidine <=> ADP + 4-Amino-2-methyl-5-(phosphooxymethyl)pyrimidine (R03471, EC 2.7.1.49). Catalysed by hydroxymethylpyrimidine/phosphomethylpyrimidine kinase: thiD.
* 5-(2-Hydroxyethyl)-4-methylthiazole => 4-Methyl-5-(2-phosphooxyethyl)thiazole. ATP + 5-(2-Hydroxyethyl)-4-methylthiazole <=> ADP + 4-Methyl-5-(2-phosphooxyethyl)thiazole (R04448, EC 2.7.1.50). Catalysed by hydroxyethylthiazole kinase: thiM (FEM44_00735).
* Enzyme N6-(dihydrolipoyl)lysine <=> Enzyme N6-(lipoyl)lysine. Enzyme N6-(dihydrolipoyl)lysine + NAD+ <=> Enzyme N6-(lipoyl)lysine + NADH + H+ (R07618, EC 1.8.1.4). Catalysed by dihydrolipoyl dehydrogenase: lpdA (FEM44_15055).
* Pyridoxal <=> Pyridoxal phosphate. ATP + Pyridoxal <=> ADP + Pyridoxal phosphate (R00174, EC 2.7.1.35). Catalysed by pyridoxine kinase: pdxK (FEM44_02150), pdxY (FEM44_23110).
* L-Methionine => S-Adenosyl-L-methionine. Orthophosphate + Diphosphate + S-Adenosyl-L-methionine <=> ATP + L-Methionine + H2O (R00177, EC 2.5.1.6). Catalysed by S-adenosylmethionine synthetase: metK (FEM44_04610).
* Nicotinamide => Nicotinate. Nicotinamide + H2O <=> Nicotinate + Ammonia (R01268, EC 3.5.1.19). Catalysed by nicotinamidase/pyrazinamidase: pncA (FEM44_23770).
* Nicotinate => Nicotinate D-ribonucleotide. Nicotinate D-ribonucleotide + Diphosphate + ADP + Orthophosphate <=> Nicotinate + 5-Phospho-alpha-D-ribose 1-diphosphate + ATP + H2O + H+ (R01724, EC 6.3.4.21). Catalysed by nicotinate phosphoribosyltransferase: pncB (FEM44_19230).
* Cob(I)alamin => Cobamide coenzyme. ATP + Cob(I)alamin <=> Triphosphate + Cobamide coenzyme (R01492, EC 2.5.1.154, 2.5.1.17). Catalysed by ethanolamine utilization cobalamin adenosyltransferase: eutT (FEM44_02305); cob(I)alamin adenosyltransferase: cobO.
* Pyridoxine <=> Pyridoxine phosphate. ATP + Pyridoxine <=> ADP + Pyridoxine phosphate (R01909, EC 2.7.1.35). Catalysed by pyridoxine kinase: pdxK, pdxY.
* L-Cysteine => [Enzyme]-S-sulfanylcysteine. [Enzyme]-cysteine + L-Cysteine <=> [Enzyme]-S-sulfanylcysteine + L-Alanine (R07460, EC 2.8.1.7). Catalysed by cysteine desulfurase: FEM44_02640.
* Octanoic acid => [Lipoyl-carrier protein E2]-N6-octanoyl-L-lysine. ATP + Octanoic acid + Lipoyl-carrier protein E2 <=> [Lipoyl-carrier protein E2]-N6-octanoyl-L-lysine + AMP + Diphosphate (R12429, EC 6.3.1.20). Catalysed by lipoate---protein ligase: lplA (FEM44_14435).
* 7,8-Dihydrobiopterin => Tetrahydrobiopterin. Tetrahydrobiopterin + NADP+ <=> 7,8-Dihydrobiopterin + NADPH + H+ (R11765, EC 1.5.1.3). Catalysed by dihydrofolate reductase: folA.
* THF-polyglutamate <=> THF-polyglutamate. ATP + THF-polyglutamate(n) + L-Glutamate <=> ADP + Orthophosphate + THF-polyglutamate(n+1) (R04241, EC 6.3.2.17). Catalysed by dihydrofolate synthase / folylpolyglutamate synthase: folC.

[Other genes on the map]
* FEM44_06810: SCP2 domain-containing protein [K24843]

[Modules complete in this genome]
* Riboflavin biosynthesis, plants and bacteria, GTP => riboflavin/FMN/FAD (M00125)
* Tetrahydrofolate biosynthesis, GTP => THF (M00126)
* Thiamine biosynthesis, prokaryotes, AIR (+ DXP/tyrosine) => TMP/TPP (M00127)
* Adenine ribonucleotide biosynthesis, IMP => ADP,ATP (M00049)
* De novo pyrimidine biosynthesis, glutamine (+ PRPP) => UMP (M00051)
* Pyrimidine ribonucleotide biosynthesis, UMP => UDP/UTP,CDP/CTP (M00052)
* NAD biosynthesis, aspartate => quinolinate => NAD (M00115)
* Menaquinone biosynthesis, chorismate (+ polyprenyl-PP) => menaquinol (M00116)
* Ubiquinone biosynthesis, prokaryotes, chorismate (+ polyprenyl-PP) => ubiquinol (M00117)
* Glutathione biosynthesis, glutamate => glutathione (M00118)
* Pantothenate biosynthesis, valine/L-aspartate => pantothenate (M00119)
* Coenzyme A biosynthesis, pantothenate => CoA (M00120)
* Heme biosynthesis, plants and bacteria, glutamate => heme (M00121)
* Biotin biosynthesis, pimeloyl-ACP/CoA => biotin (M00123)
* Pyridoxal phosphate biosynthesis, erythrose-4P => pyridoxal-P (M00124)
* Pimeloyl-ACP biosynthesis, BioC-BioH pathway, malonyl-ACP => pimeloyl-ACP (M00572)
* Siroheme biosynthesis, glutamyl-tRNA => siroheme (M00846)
* Lipoic acid biosynthesis, plants and bacteria, octanoyl-ACP => dihydrolipoyl-E2/H (M00881)
* Molybdenum cofactor biosynthesis, GTP => molybdenum cofactor (M00880)
* Ubiquinone biosynthesis, O2-independent, prokaryotes, chorismate (+ polyprenyl-PP) => ubiquinol (M00989)
